Selenoamino acid metabolism in an organism or community that the file does not name
Subsystem of A_ory_gurobi (Anna-cell/mimeco), a genome-scale metabolic model of an organism or community that the file does not name. It holds 6 reactions and 4 genes.
The model file names no subsystems; reactions are grouped by the subsystem or pathway that their identifiers have in BiGG, VMH, KEGG or MetaCyc, so a group may be only a fragment of its pathway.

1. Se-Adenosylselenohomocysteine hydrolase, EC 3.3.1.1
   H2O + Se-Adenosylselenohomocysteine => Adenosine + Selenohomocysteine  (cytosol)
   Genes: WP_006116224.1

2. Se-Adenosylselenohomocysteine hydrolase, EC 3.3.1.1
   H2O + Se-Adenosylselenohomocysteine <=> Adenosine + Selenohomocysteine  (cytosol)

3. Selenate adenylyltransferase, EC 2.7.7.4
   ATP + H+ + Selenate => Adenylylselenate + Diphosphate  (cytosol)
   Genes: WP_089178924.1 or (WP_089178924.1 and WP_089178925.1)

4. Adenylyl-selenate kinase, EC 2.7.1.25
   Adenylylselenate + ATP => 3'-Phosphoadenylylselenate + ADP + H+  (cytosol)
   Genes: WP_089178924.1 and WP_089178925.1

5. O3-Acetyl-L-serine acetate-lyase (adding hydrogen sulfide), cytosol, EC 2.5.1.47
   O-Acetyl-L-serine + Selenide => Acetate + Selenocysteine  (cytosol)

6. Selenocysteine lyase (nadph)
   NADPH + Selenocysteine => L-Alanine + NADP+ + Selenide  (cytosol)
   Genes: WP_089179421.1